Pathway: Metabolic pathways - Rhodococcus sp. B7740 (part 2 of 9)
KEGG pathway rhb01100
Organism: Rhodococcus sp. B7740 (Prokaryotes > Bacteria > Actinomycetota > Rhodococcus)
The steps and any description are KEGG's general ones. This genome's genes are matched to them by orthology.

[Tetrahydrofolate biosynthesis, GTP => THF (module M00126, complete in this genome)]
9) From the product of step 7: 6-(Hydroxymethyl)-7,8-dihydropterin <=> Dihydropteroate. 6-(Hydroxymethyl)-7,8-dihydropterin + 4-Aminobenzoate <=> Dihydropteroate + H2O (R03066, EC 2.5.1.15). Catalysed by dihydropteroate synthase: NY08_4405, NY08_5046.
10) From the product of step 8: 6-Hydroxymethyl-7,8-dihydropterin diphosphate <=> Dihydropteroate. 6-Hydroxymethyl-7,8-dihydropterin diphosphate + 4-Aminobenzoate <=> Diphosphate + Dihydropteroate (R03067, EC 2.5.1.15). Catalysed by dihydropteroate synthase: NY08_4405, NY08_5046.
11) Dihydropteroate <=> Dihydrofolate. ATP + Dihydropteroate + L-Glutamate <=> ADP + Orthophosphate + Dihydrofolate (R02237, EC 6.3.2.12, 6.3.2.17). Catalysed by dihydrofolate synthase / folylpolyglutamate synthase: NY08_405.
12) Dihydrofolate <=> Tetrahydrofolate. Tetrahydrofolate + NAD+ <=> Dihydrofolate + NADH + H+ (R00936, EC 1.5.1.3). Catalysed by dihydrofolate reductase: NY08_2452. Alternatively: Tetrahydrofolate + NADP+ <=> Dihydrofolate + NADPH + H+ (R00939, EC 1.5.1.3). Catalysed by dihydrofolate reductase: NY08_2452.

[De novo purine biosynthesis, PRPP + glutamine => IMP (module M00048, complete in this genome)]
1) 5-Phospho-alpha-D-ribose 1-diphosphate + L-Glutamine <=> 5-Phosphoribosylamine. 5-Phosphoribosylamine + Diphosphate + L-Glutamate <=> L-Glutamine + 5-Phospho-alpha-D-ribose 1-diphosphate + H2O (R01072, EC 2.4.2.14). Catalysed by amidophosphoribosyltransferase: NY08_2634.
2) 5-Phosphoribosylamine <=> 5'-Phosphoribosylglycinamide. ATP + 5-Phosphoribosylamine + Glycine <=> ADP + Orthophosphate + 5'-Phosphoribosylglycinamide (R04144, EC 6.3.4.13). Catalysed by phosphoribosylamine---glycine ligase: NY08_2695.
3) 5'-Phosphoribosylglycinamide <=> 5'-Phosphoribosyl-N-formylglycinamide. 10-Formyltetrahydrofolate + 5'-Phosphoribosylglycinamide <=> Tetrahydrofolate + 5'-Phosphoribosyl-N-formylglycinamide (R04325, EC 2.1.2.2). Catalysed by phosphoribosylglycinamide formyltransferase 1: NY08_2412. Alternatively: Formate + ATP + 5'-Phosphoribosylglycinamide <=> ADP + Orthophosphate + 5'-Phosphoribosyl-N-formylglycinamide (R06974, EC 6.3.1.21). Catalysed by phosphoribosylglycinamide formyltransferase 2: NY08_4509.
4) 5'-Phosphoribosyl-N-formylglycinamide <=> 2-(Formamido)-N1-(5'-phosphoribosyl)acetamidine. ATP + 5'-Phosphoribosyl-N-formylglycinamide + L-Glutamine + H2O <=> ADP + Orthophosphate + 2-(Formamido)-N1-(5'-phosphoribosyl)acetamidine + L-Glutamate (R04463, EC 6.3.5.3). Catalysed by phosphoribosylformylglycinamidine synthase subunit PurS: NY08_2655; phosphoribosylformylglycinamidine synthase subunit PurQ / glutaminase: NY08_2654; phosphoribosylformylglycinamidine synthase subunit PurL: NY08_2638.
5) 2-(Formamido)-N1-(5'-phosphoribosyl)acetamidine <=> Aminoimidazole ribotide. ATP + 2-(Formamido)-N1-(5'-phosphoribosyl)acetamidine <=> ADP + Orthophosphate + Aminoimidazole ribotide (R04208, EC 6.3.3.1). Catalysed by phosphoribosylformylglycinamidine cyclo-ligase: NY08_2629.
6) Aminoimidazole ribotide <=> 5-Carboxyamino-1-(5-phospho-D-ribosyl)imidazole. ATP + Aminoimidazole ribotide + HCO3- <=> ADP + Orthophosphate + 5-Carboxyamino-1-(5-phospho-D-ribosyl)imidazole (R07404, EC 6.3.4.18). Catalysed by 5-(carboxyamino)imidazole ribonucleotide synthase: NY08_1694.
7) 5-Carboxyamino-1-(5-phospho-D-ribosyl)imidazole <=> 1-(5-Phospho-D-ribosyl)-5-amino-4-imidazolecarboxylate (R07405, EC 5.4.99.18). Catalysed by 5-(carboxyamino)imidazole ribonucleotide mutase: NY08_1693.
8) 1-(5-Phospho-D-ribosyl)-5-amino-4-imidazolecarboxylate <=> 1-(5'-Phosphoribosyl)-5-amino-4-(N-succinocarboxamide)-imidazole. ATP + 1-(5-Phospho-D-ribosyl)-5-amino-4-imidazolecarboxylate + L-Aspartate <=> ADP + Orthophosphate + 1-(5'-Phosphoribosyl)-5-amino-4-(N-succinocarboxamide)-imidazole (R04591, EC 6.3.2.6). Catalysed by phosphoribosylaminoimidazole-succinocarboxamide synthase: NY08_2665.
9) 1-(5'-Phosphoribosyl)-5-amino-4-(N-succinocarboxamide)-imidazole <=> 1-(5'-Phosphoribosyl)-5-amino-4-imidazolecarboxamide. 1-(5'-Phosphoribosyl)-5-amino-4-(N-succinocarboxamide)-imidazole <=> Fumarate + 1-(5'-Phosphoribosyl)-5-amino-4-imidazolecarboxamide (R04559, EC 4.3.2.2). Catalysed by adenylosuccinate lyase: NY08_2689.
10) 1-(5'-Phosphoribosyl)-5-amino-4-imidazolecarboxamide <=> 1-(5'-Phosphoribosyl)-5-formamido-4-imidazolecarboxamide. 10-Formyltetrahydrofolate + 1-(5'-Phosphoribosyl)-5-amino-4-imidazolecarboxamide <=> Tetrahydrofolate + 1-(5'-Phosphoribosyl)-5-formamido-4-imidazolecarboxamide (R04560, EC 2.1.2.3). Catalysed by phosphoribosylaminoimidazolecarboxamide formyltransferase / IMP cyclohydrolase: NY08_2411.
11) 1-(5'-Phosphoribosyl)-5-formamido-4-imidazolecarboxamide <=> IMP. IMP + H2O <=> 1-(5'-Phosphoribosyl)-5-formamido-4-imidazolecarboxamide (R01127, EC 3.5.4.10). Catalysed by phosphoribosylaminoimidazolecarboxamide formyltransferase / IMP cyclohydrolase: NY08_2411.

[Pentose phosphate pathway (Pentose phosphate cycle) (module M00004, complete in this genome)]
1) beta-D-Glucose 6-phosphate <=> D-Glucono-1,5-lactone 6-phosphate. beta-D-Glucose 6-phosphate + NADP+ <=> D-Glucono-1,5-lactone 6-phosphate + NADPH + H+ (R02736, EC 1.1.1.363, 1.1.1.49). Catalysed by glucose-6-phosphate 1-dehydrogenase: NY08_1099, NY08_1317, NY08_4622. Alternatively: beta-D-Glucose 6-phosphate + NAD+ <=> D-Glucono-1,5-lactone 6-phosphate + NADH + H+ (R10907, EC 1.1.1.363). Catalysed by glucose-6-phosphate 1-dehydrogenase: NY08_1099, NY08_1317, NY08_4622.
2) D-Glucono-1,5-lactone 6-phosphate <=> 6-Phospho-D-gluconate. D-Glucono-1,5-lactone 6-phosphate + H2O <=> 6-Phospho-D-gluconate (R02035, EC 3.1.1.31). Catalysed by 6-phosphogluconolactonase: NY08_1101.
3) 6-Phospho-D-gluconate <=> D-Ribulose 5-phosphate. 6-Phospho-D-gluconate + NADP+ <=> D-Ribulose 5-phosphate + CO2 + NADPH + H+ (R01528, EC 1.1.1.44). Catalysed by 6-phosphogluconate dehydrogenase: NY08_3676, NY08_934. Alternatively: 6-Phospho-D-gluconate + NAD+ <=> D-Ribulose 5-phosphate + CO2 + NADH + H+ (R10221, EC 1.1.1.343). Catalysed by 6-phosphogluconate dehydrogenase: NY08_3676, NY08_934.
4) D-Ribulose 5-phosphate <=> D-Xylulose 5-phosphate (R01529, EC 5.1.3.1). Catalysed by ribulose-phosphate 3-epimerase: NY08_1117.
5) From the product of step 3: D-Ribulose 5-phosphate <=> D-Ribose 5-phosphate. D-Ribose 5-phosphate <=> D-Ribulose 5-phosphate (R01056, EC 5.3.1.6). Catalysed by ribose 5-phosphate isomerase B: NY08_376.
6) D-Ribose 5-phosphate + D-Xylulose 5-phosphate <=> Sedoheptulose 7-phosphate + D-Glyceraldehyde 3-phosphate. Sedoheptulose 7-phosphate + D-Glyceraldehyde 3-phosphate <=> D-Ribose 5-phosphate + D-Xylulose 5-phosphate (R01641, EC 2.2.1.1). Catalysed by transketolase: NY08_1097, NY08_3569, NY08_3570, NY08_878, NY08_879.
7) Sedoheptulose 7-phosphate + D-Glyceraldehyde 3-phosphate <=> D-Erythrose 4-phosphate + D-Fructose 6-phosphate (R08575, EC 2.2.1.2). Catalysed by transaldolase: NY08_1098.
8) D-Erythrose 4-phosphate + D-Xylulose 5-phosphate <=> D-Fructose 6-phosphate + D-Glyceraldehyde 3-phosphate. D-Fructose 6-phosphate + D-Glyceraldehyde 3-phosphate <=> D-Erythrose 4-phosphate + D-Xylulose 5-phosphate (R01067, EC 2.2.1.1). Catalysed by transketolase: NY08_1097, NY08_3569, NY08_3570, NY08_878, NY08_879.
9) D-Fructose 6-phosphate <=> alpha-D-Glucose 6-phosphate. alpha-D-Glucose 6-phosphate <=> D-Fructose 6-phosphate (R13199, EC 5.3.1.9). Catalysed by glucose-6-phosphate isomerase: NY08_2430.
10) alpha-D-Glucose 6-phosphate <=> beta-D-Glucose 6-phosphate (R02739, EC 5.3.1.9). Catalysed by glucose-6-phosphate isomerase: NY08_2430.

[Valine/isoleucine biosynthesis, pyruvate => valine / 2-oxobutanoate => isoleucine (module M00019, complete in this genome)]
1) Pyruvate <=> (S)-2-Acetolactate. (S)-2-Acetolactate + CO2 <=> 2 Pyruvate (R00226, EC 2.2.1.6). Catalysed by acetolactate synthase I/II/III large subunit: NY08_1504; acetolactate synthase I/III small subunit: NY08_1503.
2) (S)-2-Acetolactate <=> 3-Hydroxy-3-methyl-2-oxobutanoic acid (R05071, EC 1.1.1.86). Catalysed by ketol-acid reductoisomerase: NY08_1502.
3) 3-Hydroxy-3-methyl-2-oxobutanoic acid => (R)-2,3-Dihydroxy-3-methylbutanoate. (R)-2,3-Dihydroxy-3-methylbutanoate + NADP+ <=> 3-Hydroxy-3-methyl-2-oxobutanoic acid + NADPH + H+ (R04440, EC 1.1.1.86). Catalysed by ketol-acid reductoisomerase: NY08_1502.
* Alternative to steps 2-3: (S)-2-Acetolactate => (R)-2,3-Dihydroxy-3-methylbutanoate. (R)-2,3-Dihydroxy-3-methylbutanoate + NADP+ <=> (S)-2-Acetolactate + NADPH + H+ (R04439, EC 1.1.1.86). Catalysed by ketol-acid reductoisomerase: NY08_1502.
4) (R)-2,3-Dihydroxy-3-methylbutanoate <=> 3-Methyl-2-oxobutanoic acid. (R)-2,3-Dihydroxy-3-methylbutanoate <=> 3-Methyl-2-oxobutanoic acid + H2O (R04441, EC 4.2.1.9). Catalysed by dihydroxy-acid dehydratase: NY08_1506, NY08_3377.
5) 3-Methyl-2-oxobutanoic acid <=> L-Valine. L-Valine + 2-Oxoglutarate <=> 3-Methyl-2-oxobutanoic acid + L-Glutamate (R01214, EC 2.6.1.42). Catalysed by branched-chain amino acid aminotransferase: NY08_3825, NY08_640.
6) New starting compound: 2-Oxobutanoate <=> (S)-2-Aceto-2-hydroxybutanoate. Pyruvate + 2-Oxobutanoate <=> (S)-2-Aceto-2-hydroxybutanoate + CO2 (R08648, EC 2.2.1.6). Catalysed by acetolactate synthase I/II/III large subunit: NY08_1504; acetolactate synthase I/III small subunit: NY08_1503.
7) (S)-2-Aceto-2-hydroxybutanoate <=> (R)-3-Hydroxy-3-methyl-2-oxopentanoate (R05069, EC 1.1.1.86). Catalysed by ketol-acid reductoisomerase: NY08_1502.
8) (R)-3-Hydroxy-3-methyl-2-oxopentanoate => (R)-2,3-Dihydroxy-3-methylpentanoate. (R)-2,3-Dihydroxy-3-methylpentanoate + NADP+ <=> (R)-3-Hydroxy-3-methyl-2-oxopentanoate + NADPH + H+ (R05068, EC 1.1.1.86). Catalysed by ketol-acid reductoisomerase: NY08_1502.
9) (R)-2,3-Dihydroxy-3-methylpentanoate <=> (S)-3-Methyl-2-oxopentanoic acid. (R)-2,3-Dihydroxy-3-methylpentanoate <=> (S)-3-Methyl-2-oxopentanoic acid + H2O (R05070, EC 4.2.1.9). Catalysed by dihydroxy-acid dehydratase: NY08_1506, NY08_3377.
10) (S)-3-Methyl-2-oxopentanoic acid <=> L-Isoleucine. L-Isoleucine + 2-Oxoglutarate <=> (S)-3-Methyl-2-oxopentanoic acid + L-Glutamate (R02199, EC 2.6.1.42). Catalysed by branched-chain amino acid aminotransferase: NY08_3825, NY08_640.

[Glycolysis (Embden-Meyerhof pathway), glucose => pyruvate (module M00001, complete in this genome)]
1) alpha-D-Glucose <=> alpha-D-Glucose 6-phosphate. ATP + alpha-D-Glucose <=> ADP + alpha-D-Glucose 6-phosphate (R01786, EC 2.7.1.2). Catalysed by glucokinase: NY08_3204, NY08_672. Alternatively: Polyphosphate + alpha-D-Glucose <=> Polyphosphate + alpha-D-Glucose 6-phosphate (R02189, EC 2.7.1.63). Catalysed by polyphosphate glucokinase: NY08_1237.
2) alpha-D-Glucose 6-phosphate <=> D-Fructose 6-phosphate. Reaction R13199 (NY08_2430), as in step 9 of module M00004.
3) D-Fructose 6-phosphate <=> D-Fructose 1,6-bisphosphate. ATP + D-Fructose 6-phosphate <=> ADP + D-Fructose 1,6-bisphosphate (R00756, EC 2.7.1.11). Catalysed by ATP-dependent phosphofructokinase / diphosphate-dependent phosphofructokinase: NY08_1514.
4) D-Fructose 1,6-bisphosphate <=> Glycerone phosphate + D-Glyceraldehyde 3-phosphate (R01068, EC 4.1.2.13). Catalysed by fructose-bisphosphate aldolase, class II: NY08_2766, NY08_4495.
5) Glycerone phosphate <=> D-Glyceraldehyde 3-phosphate. D-Glyceraldehyde 3-phosphate <=> Glycerone phosphate (R01015, EC 5.3.1.1). Catalysed by triosephosphate isomerase (TIM): NY08_1105.
6) D-Glyceraldehyde 3-phosphate <=> 3-Phospho-D-glyceroyl phosphate. D-Glyceraldehyde 3-phosphate + Orthophosphate + NAD+ <=> 3-Phospho-D-glyceroyl phosphate + NADH + H+ (R01061, EC 1.2.1.12). Catalysed by glyceraldehyde 3-phosphate dehydrogenase (phosphorylating): NY08_1107.
7) 3-Phospho-D-glyceroyl phosphate <=> 3-Phospho-D-glycerate. ATP + 3-Phospho-D-glycerate <=> ADP + 3-Phospho-D-glyceroyl phosphate (R01512, EC 2.7.2.3). Catalysed by phosphoglycerate kinase: NY08_1106.
8) 3-Phospho-D-glycerate <=> 2-Phospho-D-glycerate. 2-Phospho-D-glycerate <=> 3-Phospho-D-glycerate (R01518, EC 5.4.2.11). Catalysed by 2,3-bisphosphoglycerate-dependent phosphoglycerate mutase: NY08_4730.
9) 2-Phospho-D-glycerate <=> Phosphoenolpyruvate. 2-Phospho-D-glycerate <=> Phosphoenolpyruvate + H2O (R00658, EC 4.2.1.11). Catalysed by enolase 1/2/3: NY08_2309.
10) Phosphoenolpyruvate <=> Pyruvate. ATP + Pyruvate <=> ADP + Phosphoenolpyruvate (R00200, EC 2.7.1.40). Catalysed by pyruvate kinase: NY08_785.

[Histidine biosynthesis, PRPP => histidine (module M00026, complete in this genome)]
1) 5-Phospho-alpha-D-ribose 1-diphosphate <=> 1-(5-Phospho-D-ribosyl)-ATP. 1-(5-Phospho-D-ribosyl)-ATP + Diphosphate <=> ATP + 5-Phospho-alpha-D-ribose 1-diphosphate (R01071, EC 2.4.2.17). Catalysed by ATP phosphoribosyltransferase: NY08_1018.
2) 1-(5-Phospho-D-ribosyl)-ATP <=> Phosphoribosyl-AMP. 1-(5-Phospho-D-ribosyl)-ATP + H2O <=> Phosphoribosyl-AMP + Diphosphate (R04035, EC 3.6.1.31). Catalysed by phosphoribosyl-ATP pyrophosphohydrolase: NY08_1019.
3) Phosphoribosyl-AMP <=> 5-(5-Phospho-D-ribosylaminoformimino)-1-(5-phosphoribosyl)-imidazole-4-carboxamide. Phosphoribosyl-AMP + H2O <=> 5-(5-Phospho-D-ribosylaminoformimino)-1-(5-phosphoribosyl)-imidazole-4-carboxamide (R04037, EC 3.5.4.19). Catalysed by phosphoribosyl-AMP cyclohydrolase: NY08_771.
4) 5-(5-Phospho-D-ribosylaminoformimino)-1-(5-phosphoribosyl)-imidazole-4-carboxamide <=> N-(5'-Phospho-D-1'-ribulosylformimino)-5-amino-1-(5''-phospho-D-ribosyl)-4-imidazolecarboxamide (R04640, EC 5.3.1.16). Catalysed by phosphoribosyl isomerase A: NY08_768.
5) N-(5'-Phospho-D-1'-ribulosylformimino)-5-amino-1-(5''-phospho-D-ribosyl)-4-imidazolecarboxamide <=> D-erythro-1-(Imidazol-4-yl)glycerol 3-phosphate. N-(5'-Phospho-D-1'-ribulosylformimino)-5-amino-1-(5''-phospho-D-ribosyl)-4-imidazolecarboxamide + L-Glutamine <=> D-erythro-1-(Imidazol-4-yl)glycerol 3-phosphate + 1-(5'-Phosphoribosyl)-5-amino-4-imidazolecarboxamide + L-Glutamate (R04558, EC 4.3.2.10). Catalysed by imidazole glycerol-phosphate synthase subunit HisF: NY08_770; imidazole glycerol-phosphate synthase subunit HisH: NY08_765.
6) D-erythro-1-(Imidazol-4-yl)glycerol 3-phosphate <=> 3-(Imidazol-4-yl)-2-oxopropyl phosphate. D-erythro-1-(Imidazol-4-yl)glycerol 3-phosphate <=> 3-(Imidazol-4-yl)-2-oxopropyl phosphate + H2O (R03457, EC 4.2.1.19). Catalysed by imidazoleglycerol-phosphate dehydratase: NY08_763.
7) 3-(Imidazol-4-yl)-2-oxopropyl phosphate <=> L-Histidinol phosphate. L-Histidinol phosphate + 2-Oxoglutarate <=> 3-(Imidazol-4-yl)-2-oxopropyl phosphate + L-Glutamate (R03243, EC 2.6.1.9). Catalysed by histidinol-phosphate aminotransferase: NY08_3957, NY08_607, NY08_762.
8) L-Histidinol phosphate <=> L-Histidinol. L-Histidinol phosphate + H2O <=> L-Histidinol + Orthophosphate (R03013, EC 3.1.3.15). Catalysed by histidinol-phosphatase: NY08_105, NY08_1593.
9) L-Histidinol <=> L-Histidinal. L-Histidinol + NAD+ <=> L-Histidinal + NADH + H+ (R03012, EC 1.1.1.23). Catalysed by histidinol dehydrogenase: NY08_761.
10) L-Histidinal <=> L-Histidine. L-Histidinal + H2O + NAD+ <=> L-Histidine + NADH + H+ (R01163, EC 1.1.1.23). Catalysed by histidinol dehydrogenase: NY08_761.

[Lysine biosynthesis, succinyl-DAP pathway, aspartate => lysine (module M00016, complete in this genome)]
1) L-Aspartate <=> 4-Phospho-L-aspartate. ATP + L-Aspartate <=> ADP + 4-Phospho-L-aspartate (R00480, EC 2.7.2.4). Catalysed by aspartate kinase: NY08_4228.
2) 4-Phospho-L-aspartate <=> L-Aspartate 4-semialdehyde. L-Aspartate 4-semialdehyde + Orthophosphate + NADP+ <=> 4-Phospho-L-aspartate + NADPH + H+ (R02291, EC 1.2.1.11). Catalysed by aspartate-semialdehyde dehydrogenase: NY08_4229.
3) L-Aspartate 4-semialdehyde <=> (2S,4S)-4-Hydroxy-2,3,4,5-tetrahydrodipicolinate. L-Aspartate 4-semialdehyde + Pyruvate <=> (2S,4S)-4-Hydroxy-2,3,4,5-tetrahydrodipicolinate + H2O (R10147, EC 4.3.3.7). Catalysed by 4-hydroxy-tetrahydrodipicolinate synthase: NY08_1314, NY08_957.
4) (2S,4S)-4-Hydroxy-2,3,4,5-tetrahydrodipicolinate <=> 2,3,4,5-Tetrahydrodipicolinate. 2,3,4,5-Tetrahydrodipicolinate + NAD+ + H2O <=> (2S,4S)-4-Hydroxy-2,3,4,5-tetrahydrodipicolinate + NADH + H+ (R04198, EC 1.17.1.8). Catalysed by 4-hydroxy-tetrahydrodipicolinate reductase: NY08_1324. Alternatively: 2,3,4,5-Tetrahydrodipicolinate + NADP+ + H2O <=> (2S,4S)-4-Hydroxy-2,3,4,5-tetrahydrodipicolinate + NADPH + H+ (R04199, EC 1.17.1.8). Catalysed by 4-hydroxy-tetrahydrodipicolinate reductase: NY08_1324.
5) 2,3,4,5-Tetrahydrodipicolinate <=> N-Succinyl-2-L-amino-6-oxoheptanedioate. Succinyl-CoA + 2,3,4,5-Tetrahydrodipicolinate + H2O <=> CoA + N-Succinyl-2-L-amino-6-oxoheptanedioate (R04365, EC 2.3.1.117). Catalysed by 2,3,4,5-tetrahydropyridine-2,6-dicarboxylate N-succinyltransferase: NY08_5038.
6) N-Succinyl-2-L-amino-6-oxoheptanedioate <=> N-Succinyl-LL-2,6-diaminoheptanedioate. N-Succinyl-LL-2,6-diaminoheptanedioate + 2-Oxoglutarate <=> N-Succinyl-2-L-amino-6-oxoheptanedioate + L-Glutamate (R04475, EC 2.6.1.17). Catalysed by acetylornithine/N-succinyldiaminopimelate aminotransferase: NY08_831; N-succinyldiaminopimelate aminotransferase: NY08_2579.
7) N-Succinyl-LL-2,6-diaminoheptanedioate <=> LL-2,6-Diaminoheptanedioate. N-Succinyl-LL-2,6-diaminoheptanedioate + H2O <=> Succinate + LL-2,6-Diaminoheptanedioate (R02734, EC 3.5.1.18). Catalysed by succinyl-diaminopimelate desuccinylase: NY08_3133, NY08_5042.
8) LL-2,6-Diaminoheptanedioate <=> meso-2,6-Diaminoheptanedioate (R02735, EC 5.1.1.7). Catalysed by diaminopimelate epimerase: NY08_1285.
9) meso-2,6-Diaminoheptanedioate <=> L-Lysine. meso-2,6-Diaminoheptanedioate <=> L-Lysine + CO2 (R00451, EC 4.1.1.20). Catalysed by diaminopimelate decarboxylase: NY08_243.

[Gluconeogenesis, oxaloacetate => fructose-6P (module M00003, complete in this genome)]
1) Oxaloacetate <=> Phosphoenolpyruvate. GTP + Oxaloacetate <=> GDP + Phosphoenolpyruvate + CO2 (R00431, EC 4.1.1.32). Catalysed by phosphoenolpyruvate carboxykinase (GTP): NY08_3205. Alternatively: ITP + Oxaloacetate <=> IDP + Phosphoenolpyruvate + CO2 (R00726, EC 4.1.1.32). Catalysed by phosphoenolpyruvate carboxykinase (GTP): NY08_3205.
2) Phosphoenolpyruvate <=> 2-Phospho-D-glycerate. Reaction R00658 (NY08_2309), as in step 9 of module M00001.
3) 2-Phospho-D-glycerate <=> 3-Phospho-D-glycerate. Reaction R01518 (NY08_4730), as in step 8 of module M00001.
4) 3-Phospho-D-glycerate <=> 3-Phospho-D-glyceroyl phosphate. Reaction R01512 (NY08_1106), as in step 7 of module M00001.
5) 3-Phospho-D-glyceroyl phosphate <=> D-Glyceraldehyde 3-phosphate. Reaction R01061 (NY08_1107), as in step 6 of module M00001.
6) D-Glyceraldehyde 3-phosphate <=> Glycerone phosphate. Reaction R01015 (NY08_1105), as in step 5 of module M00001.
7) Glycerone phosphate + D-Glyceraldehyde 3-phosphate <=> D-Fructose 1,6-bisphosphate. Reaction R01068 (NY08_2766, NY08_4495), as in step 4 of module M00001.
8) D-Fructose 1,6-bisphosphate <=> D-Fructose 6-phosphate. D-Fructose 1,6-bisphosphate + H2O <=> D-Fructose 6-phosphate + Orthophosphate (R00762, EC 3.1.3.11). Catalysed by fructose-1,6-bisphosphatase II: NY08_4959.

[C5 isoprenoid biosynthesis, non-mevalonate pathway (module M00096, complete in this genome)]
1) D-Glyceraldehyde 3-phosphate + Pyruvate <=> 1-Deoxy-D-xylulose 5-phosphate. Pyruvate + D-Glyceraldehyde 3-phosphate <=> 1-Deoxy-D-xylulose 5-phosphate + CO2 (R05636, EC 2.2.1.7). Catalysed by 1-deoxy-D-xylulose-5-phosphate synthase: NY08_1215.
2) 1-Deoxy-D-xylulose 5-phosphate <=> 2-C-Methyl-D-erythritol 4-phosphate. 2-C-Methyl-D-erythritol 4-phosphate + NADP+ <=> 1-Deoxy-D-xylulose 5-phosphate + NADPH + H+ (R05688, EC 1.1.1.267). Catalysed by 1-deoxy-D-xylulose-5-phosphate reductoisomerase: NY08_1419.
3) 2-C-Methyl-D-erythritol 4-phosphate <=> 4-(Cytidine 5'-diphospho)-2-C-methyl-D-erythritol. 2-C-Methyl-D-erythritol 4-phosphate + CTP <=> 4-(Cytidine 5'-diphospho)-2-C-methyl-D-erythritol + Diphosphate (R05633, EC 2.7.7.60). Catalysed by 2-C-methyl-D-erythritol 4-phosphate cytidylyltransferase: NY08_4435.
4) 4-(Cytidine 5'-diphospho)-2-C-methyl-D-erythritol <=> 2-Phospho-4-(cytidine 5'-diphospho)-2-C-methyl-D-erythritol. 4-(Cytidine 5'-diphospho)-2-C-methyl-D-erythritol + ATP <=> 2-Phospho-4-(cytidine 5'-diphospho)-2-C-methyl-D-erythritol + ADP (R05634, EC 2.7.1.148). Catalysed by 4-diphosphocytidyl-2-C-methyl-D-erythritol kinase: NY08_2345.
5) 2-Phospho-4-(cytidine 5'-diphospho)-2-C-methyl-D-erythritol <=> 2-C-Methyl-D-erythritol 2,4-cyclodiphosphate. 2-Phospho-4-(cytidine 5'-diphospho)-2-C-methyl-D-erythritol <=> 2-C-Methyl-D-erythritol 2,4-cyclodiphosphate + CMP (R05637, EC 4.6.1.12). Catalysed by 2-C-methyl-D-erythritol 2,4-cyclodiphosphate synthase: NY08_4436.
6) 2-C-Methyl-D-erythritol 2,4-cyclodiphosphate <=> 1-Hydroxy-2-methyl-2-butenyl 4-diphosphate. 2-C-Methyl-D-erythritol 2,4-cyclodiphosphate + 2 Reduced ferredoxin <=> 1-Hydroxy-2-methyl-2-butenyl 4-diphosphate + H2O + 2 Oxidized ferredoxin (R08689, EC 1.17.7.1). Catalysed by (E)-4-hydroxy-3-methylbut-2-enyl-diphosphate synthase: NY08_1417. Alternatively: 1-Hydroxy-2-methyl-2-butenyl 4-diphosphate + H2O + Oxidized flavodoxin <=> 2-C-Methyl-D-erythritol 2,4-cyclodiphosphate + Reduced flavodoxin (R10859, EC 1.17.7.3). Catalysed by (E)-4-hydroxy-3-methylbut-2-enyl-diphosphate synthase: NY08_1417.
7) 1-Hydroxy-2-methyl-2-butenyl 4-diphosphate <=> Isopentenyl diphosphate. 1-Hydroxy-2-methyl-2-butenyl 4-diphosphate + 2 Reduced ferredoxin + 2 H+ <=> Isopentenyl diphosphate + 2 Oxidized ferredoxin + H2O (R05884, EC 1.17.7.4). Catalysed by 4-hydroxy-3-methylbut-2-en-1-yl diphosphate reductase: NY08_4964.
8) Isopentenyl diphosphate <=> Dimethylallyl diphosphate (R01123, EC 5.3.3.2). Catalysed by isopentenyl-diphosphate Delta-isomerase: NY08_910.

[Heme biosynthesis, bacteria, glutamyl-tRNA => coproporphyrin III => heme (module M00926, complete in this genome)]
1) L-Glutamyl-tRNA(Glu) <=> (S)-4-Amino-5-oxopentanoate. L-Glutamyl-tRNA(Glu) + NADPH + H+ <=> (S)-4-Amino-5-oxopentanoate + tRNA(Glu) + NADP+ (R04109, EC 1.2.1.70). Catalysed by glutamyl-tRNA reductase: NY08_4748.
2) (S)-4-Amino-5-oxopentanoate <=> 5-Aminolevulinate. 5-Aminolevulinate <=> (S)-4-Amino-5-oxopentanoate (R02272, EC 5.4.3.8). Catalysed by glutamate-1-semialdehyde 2,1-aminomutase: NY08_4772.
3) 5-Aminolevulinate <=> Porphobilinogen. 2 5-Aminolevulinate <=> Porphobilinogen + 2 H2O (R00036, EC 4.2.1.24). Catalysed by porphobilinogen synthase: NY08_4752.
4) Porphobilinogen <=> Hydroxymethylbilane. 4 Porphobilinogen + H2O <=> Hydroxymethylbilane + 4 Ammonia (R00084, EC 2.5.1.61). Catalysed by hydroxymethylbilane synthase: NY08_4749.
5) Hydroxymethylbilane <=> Uroporphyrinogen III. Hydroxymethylbilane <=> Uroporphyrinogen III + H2O (R03165, EC 4.2.1.75). Catalysed by uroporphyrinogen-III synthase: NY08_1626, NY08_2504; uroporphyrinogen III methyltransferase / synthase: NY08_4751.
6) Uroporphyrinogen III <=> Coproporphyrinogen III. Uroporphyrinogen III <=> Coproporphyrinogen III + 4 CO2 (R03197, EC 4.1.1.37). Catalysed by uroporphyrinogen decarboxylase: NY08_1201.
7) Coproporphyrinogen III <=> Coproporphyrin III. Coproporphyrinogen III + 3 Oxygen <=> Coproporphyrin III + 3 Hydrogen peroxide (R04178, EC 1.3.3.15). Catalysed by protoporphyrinogen/coproporphyrinogen III oxidase: NY08_1200.
8) Coproporphyrin III <=> Fe-coproporphyrin III. Fe-coproporphyrin III + 2 H+ <=> Coproporphyrin III + Fe2+ (R11329, EC 4.99.1.9). Catalysed by protoporphyrin/coproporphyrin ferrochelatase: NY08_1065.
9) Fe-coproporphyrin III <=> Heme. Fe-coproporphyrin III + 2 Hydrogen peroxide <=> Heme + 2 CO2 + 4 H2O (R11522, EC 1.3.98.5). Catalysed by hydrogen peroxide-dependent heme synthase: NY08_1199.

[Deoxyribonucleotide biosynthesis, ADP/GDP/CDP/UDP => dATP/dGTP/dCTP/dUTP (module M00053, complete in this genome)]
1) ADP <=> dADP. dADP + Thioredoxin disulfide + H2O <=> Thioredoxin + ADP (R02017, EC 1.17.4.1). Catalysed by ribonucleoside-diphosphate reductase alpha chain: NY08_1557; ribonucleoside-diphosphate reductase beta chain: NY08_1555.
2) dADP <=> dATP. ATP + dADP <=> ADP + dATP (R01137, EC 2.7.4.6). Catalysed by nucleoside-diphosphate kinase: NY08_407.
3) New starting compound: GDP <=> dGDP. dGDP + Thioredoxin disulfide + H2O <=> GDP + Thioredoxin (R02019, EC 1.17.4.1). Catalysed by ribonucleoside-diphosphate reductase alpha chain: NY08_1557; ribonucleoside-diphosphate reductase beta chain: NY08_1555.
4) dGDP <=> dGTP. ATP + dGDP <=> ADP + dGTP (R01857, EC 2.7.4.6). Catalysed by nucleoside-diphosphate kinase: NY08_407.
5) New starting compound: CDP <=> dCDP. dCDP + Thioredoxin disulfide + H2O <=> Thioredoxin + CDP (R02024, EC 1.17.4.1). Catalysed by ribonucleoside-diphosphate reductase alpha chain: NY08_1557; ribonucleoside-diphosphate reductase beta chain: NY08_1555.
6) dCDP <=> dCTP. ATP + dCDP <=> ADP + dCTP (R02326, EC 2.7.4.6). Catalysed by nucleoside-diphosphate kinase: NY08_407.
7) New starting compound: UDP <=> dUDP. dUDP + Thioredoxin disulfide + H2O <=> Thioredoxin + UDP (R02018, EC 1.17.4.1). Catalysed by ribonucleoside-diphosphate reductase alpha chain: NY08_1557; ribonucleoside-diphosphate reductase beta chain: NY08_1555.
8) dUDP <=> dUTP. ATP + dUDP <=> ADP + dUTP (R02331, EC 2.7.4.6). Catalysed by nucleoside-diphosphate kinase: NY08_407.

[Siroheme biosynthesis, glutamyl-tRNA => siroheme (module M00846, complete in this genome)]
1) L-Glutamyl-tRNA(Glu) <=> (S)-4-Amino-5-oxopentanoate. Reaction R04109 (NY08_4748), as in step 1 of module M00926.
2) (S)-4-Amino-5-oxopentanoate <=> 5-Aminolevulinate. Reaction R02272 (NY08_4772), as in step 2 of module M00926.
3) 5-Aminolevulinate <=> Porphobilinogen. Reaction R00036 (NY08_4752), as in step 3 of module M00926.
4) Porphobilinogen <=> Hydroxymethylbilane. Reaction R00084 (NY08_4749), as in step 4 of module M00926.
5) Hydroxymethylbilane <=> Uroporphyrinogen III. Reaction R03165 (NY08_1626, NY08_2504, NY08_4751), as in step 5 of module M00926.
6) Uroporphyrinogen III <=> Precorrin 2. 2 S-Adenosyl-L-methionine + Uroporphyrinogen III <=> 2 S-Adenosyl-L-homocysteine + Precorrin 2 (R03194, EC 2.1.1.107). Catalysed by uroporphyrin-III C-methyltransferase / precorrin-2 dehydrogenase / sirohydrochlorin ferrochelatase: NY08_1396; uroporphyrinogen III methyltransferase / synthase: NY08_4751.
7) Precorrin 2 <=> Sirohydrochlorin. Precorrin 2 + NAD+ <=> Sirohydrochlorin + NADH + H+ (R03947, EC 1.3.1.76). Catalysed by uroporphyrin-III C-methyltransferase / precorrin-2 dehydrogenase / sirohydrochlorin ferrochelatase: NY08_1396.
8) Sirohydrochlorin <=> Siroheme. Siroheme + 2 H+ <=> Fe2+ + Sirohydrochlorin (R02864, EC 4.99.1.4). Catalysed by uroporphyrin-III C-methyltransferase / precorrin-2 dehydrogenase / sirohydrochlorin ferrochelatase: NY08_1396.

[Shikimate pathway, phosphoenolpyruvate + erythrose-4P => chorismate (module M00022, complete in this genome)]
1) Phosphoenolpyruvate + D-Erythrose 4-phosphate <=> 2-Dehydro-3-deoxy-D-arabino-heptonate 7-phosphate. Phosphoenolpyruvate + D-Erythrose 4-phosphate + H2O <=> 2-Dehydro-3-deoxy-D-arabino-heptonate 7-phosphate + Orthophosphate (R01826, EC 2.5.1.54). Catalysed by 3-deoxy-7-phosphoheptulonate synthase: NY08_2583, NY08_677.
2) 2-Dehydro-3-deoxy-D-arabino-heptonate 7-phosphate <=> 3-Dehydroquinate. 2-Dehydro-3-deoxy-D-arabino-heptonate 7-phosphate <=> 3-Dehydroquinate + Orthophosphate (R03083, EC 4.2.3.4). Catalysed by 3-dehydroquinate synthase: NY08_1141.
3) 3-Dehydroquinate <=> 3-Dehydroshikimate. 3-Dehydroquinate <=> 3-Dehydroshikimate + H2O (R03084, EC 4.2.1.10). Catalysed by 3-dehydroquinate dehydratase II: NY08_4902.
4) 3-Dehydroshikimate <=> Shikimate. Shikimate + NADP+ <=> 3-Dehydroshikimate + NADPH + H+ (R02413, EC 1.1.1.25). Catalysed by shikimate dehydrogenase: NY08_224.
5) Shikimate <=> Shikimate 3-phosphate. ATP + Shikimate <=> ADP + Shikimate 3-phosphate (R02412, EC 2.7.1.71). Catalysed by shikimate kinase: NY08_1142.
6) Shikimate 3-phosphate <=> 5-O-(1-Carboxyvinyl)-3-phosphoshikimate. Phosphoenolpyruvate + Shikimate 3-phosphate <=> Orthophosphate + 5-O-(1-Carboxyvinyl)-3-phosphoshikimate (R03460, EC 2.5.1.19). Catalysed by 3-phosphoshikimate 1-carboxyvinyltransferase: NY08_1656.
7) 5-O-(1-Carboxyvinyl)-3-phosphoshikimate <=> Chorismate. 5-O-(1-Carboxyvinyl)-3-phosphoshikimate <=> Chorismate + Orthophosphate (R01714, EC 4.2.3.5). Catalysed by chorismate synthase: NY08_1143.

[Pyrimidine deoxyribonucleotide biosynthesis, UDP => dTTP (module M00938, complete in this genome)]
1) UDP <=> dUDP. Reaction R02018 (NY08_1557, NY08_1555), as in step 7 of module M00053.
2) dUDP <=> dUTP. Reaction R02331 (NY08_407), as in step 8 of module M00053.
3) dUTP <=> dUMP. dUTP + H2O <=> dUMP + Diphosphate (R02100, EC 3.6.1.23). Catalysed by dUTP diphosphatase: NY08_1231.
4) dUMP <=> dTMP. dUMP + 5,10-Methylenetetrahydrofolate <=> Dihydrofolate + dTMP (R02101, EC 2.1.1.45). Catalysed by thymidylate synthase: NY08_2451. Alternatively: 5,10-Methylenetetrahydrofolate + dUMP + NADPH + H+ <=> Tetrahydrofolate + dTMP + NADP+ (R06613, EC 2.1.1.148). Catalysed by thymidylate synthase (FAD): NY08_1315.
5) dTMP <=> dTDP. ATP + dTMP <=> ADP + dTDP (R02094, EC 2.7.4.9). Catalysed by dTMP kinase: NY08_1673.
6) dTDP <=> dTTP. ATP + dTDP <=> ADP + dTTP (R02093, EC 2.7.4.6). Catalysed by nucleoside-diphosphate kinase: NY08_407.

[UDP-MurNAc biosynthesis, Fru-6P => UDP-MurNAc (module M00995, complete in this genome)]
1) D-Fructose 6-phosphate <=> D-Glucosamine 6-phosphate. L-Glutamine + D-Fructose 6-phosphate <=> L-Glutamate + D-Glucosamine 6-phosphate (R00768, EC 2.6.1.16). Catalysed by glutamine---fructose-6-phosphate transaminase (isomerizing): NY08_1853.
2) D-Glucosamine 6-phosphate <=> alpha-D-Glucosamine 1-phosphate. alpha-D-Glucosamine 1-phosphate <=> D-Glucosamine 6-phosphate (R02060, EC 5.4.2.10). Catalysed by phosphoglucosamine mutase: NY08_1859.
3) alpha-D-Glucosamine 1-phosphate <=> N-Acetyl-alpha-D-glucosamine 1-phosphate. Acetyl-CoA + alpha-D-Glucosamine 1-phosphate <=> CoA + N-Acetyl-alpha-D-glucosamine 1-phosphate (R05332, EC 2.3.1.157). Catalysed by bifunctional UDP-N-acetylglucosamine pyrophosphorylase / glucosamine-1-phosphate N-acetyltransferase: NY08_2321.
4) N-Acetyl-alpha-D-glucosamine 1-phosphate <=> UDP-N-acetyl-alpha-D-glucosamine. UTP + N-Acetyl-alpha-D-glucosamine 1-phosphate <=> Diphosphate + UDP-N-acetyl-alpha-D-glucosamine (R00416, EC 2.7.7.23). Catalysed by bifunctional UDP-N-acetylglucosamine pyrophosphorylase / glucosamine-1-phosphate N-acetyltransferase: NY08_2321.
5) UDP-N-acetyl-alpha-D-glucosamine <=> UDP-N-acetyl-3-(1-carboxyvinyl)-D-glucosamine. Phosphoenolpyruvate + UDP-N-acetyl-alpha-D-glucosamine <=> UDP-N-acetyl-3-(1-carboxyvinyl)-D-glucosamine + Orthophosphate (R00660, EC 2.5.1.7). Catalysed by UDP-N-acetylglucosamine 1-carboxyvinyltransferase: NY08_266.
